One subsystem of Path2Models BMID000000142501, a genome-scale metabolic model of Chlamydia trachomatis serovar G (strain G/11074): 5 reactions and 6 genes.
The model assigns no subsystems; reactions are grouped by the KEGG pathway of their KEGG reaction, so a group may be only a fragment of its pathway. Arrows are two-way because the pipeline did not curate directions.

1. ATP:L-aspartate 4-phosphotransferase, EC 2.7.2.4
   ATP + L-aspartate(1-) <=> 4-phosphonato-L-aspartic acid(2-) + ADP  (intracellular)
   Genes: G11074_01875 or MetaCyc_GJU4_383_MONOMER or MetaCyc_GJU4_713_MONOMER
   KEGG R00480

2. L-Aspartate-4-semialdehyde:NADP+ oxidoreductase (phosphorylating), EC 1.2.1.11
   H(+) + 4-phosphonato-L-aspartic acid(2-) + NADPH <=> L-aspartate 4-semialdehyde + NADP(+) + phosphate  (intracellular)
   Genes: G11074_01880 or MetaCyc_GJU4_384_MONOMER
   KEGG R02291

3. L-homoserine:NADP+ oxidoreductase, EC 1.1.1.3
   H(+) + L-aspartate 4-semialdehyde + NADPH <=> L-homoserine zwitterion + NADP(+)  (intracellular)
   Genes: MetaCyc_GJU4_383_MONOMER
   KEGG R01775

4. 5-Methyltetrahydrofolate:L-homocysteine S-methyltransferase, EC 2.1.1.13, 2.1.1.14
   L-methionine zwitterion + (6S)-5,6,7,8-tetrahydrofolate <=> homocysteine zwitterion + 5-methyltetrahydrofolate(2-)  (intracellular)
   KEGG R00946

5. L-cysteate:2-oxoglutarate aminotransferase, EC 2.6.1.1
   2-oxoglutarate + L-cysteate(1-) <=> 3-sulfonatopyruvate(2-) + L-glutamate  (intracellular)
   Genes: MetaCyc_GJU4_672_MONOMER
   KEGG R02433

Genes: G11074_01875, MetaCyc_GJU4_383_MONOMER, MetaCyc_GJU4_713_MONOMER, G11074_01880, MetaCyc_GJU4_384_MONOMER, MetaCyc_GJU4_672_MONOMER

Subsystem: Cysteine and methionine metabolism